ecModel (SysBioChalmers/EnzymeConstrained_humanModels): Amino sugar and nucleotide sugar metabolism
Organism: Homo sapiens
30 reactions and 30 genes.
The model file names no subsystems; reactions are grouped by the subsystem or pathway that their identifiers have in BiGG, VMH, KEGG or MetaCyc, so a group may be only a fragment of its pathway.

reaction | equation | compartment | EC | gene rule | PMID
HMR_7696 | dTTP + glucose-1-phosphate → dTDP-glucose + PPi | cytosol | - | GCK or HKDC1 or HK1 or HK2 or HK3 | -
HMR_7697No1: (No1) | dTDP-glucose [cytosol] + 5.66893e-05 prot_O95455 [extracellular] → 4,6-dideoxy-4-oxo-dTDP-D-glucose [cytosol] + H2O [cytosol] | several | - | TGDS | -
arm_HMR_3988: (arm) | chitobiose + H2O → pmet_HMR_3988 | lysosome | - | HEXB or HEXD or HEXA | -
HMR_4124No1: (No1) | UDP-glucuronate [endoplasmic reticulum] + 0.000164366 prot_Q8NBZ7 [extracellular] → CO2 [endoplasmic reticulum] + UDP-xylose [endoplasmic reticulum] | several | - | UXS1 | -
arm_HMR_4300: (arm) | fructose-6-phosphate + glutamine → pmet_HMR_4300 | cytosol | - | GFPT2 or GFPT1 | -
arm_HMR_4494: (arm) | ATP + glucosamine → pmet_HMR_4494 | cytosol | - | GCK or HKDC1 or HK1 or HK2 or HK3 | -
HMR_4525No1: (No1) | H2O [endoplasmic reticulum] + UDP-N-acetylglucosamine [endoplasmic reticulum] + 8.01282e-05 prot_Q9Y223 [extracellular] → N-acetyl-D-mannosamine [endoplasmic reticulum] + UDP [endoplasmic reticulum] | several | - | GNE | -
HMR_8371No1: (No1) | H2O [cytosol] + mannose-6-phosphate [cytosol] + PEP [cytosol] + 0.000212044 prot_Q9NR45 [extracellular] → 3-deoxy-D-glycero-D-galacto-2-nonulosonic acid-9-phosphate [cytosol] + Pi [cytosol] | several | - | NANS | -
arm_HMR_8375: (arm) | chitin-component + H2O → pmet_HMR_8375 | cytosol | - | MANSC1 or CHI3L1 or CHIT1 or CHIA | -
HMR_8376No1: (No1) | chitin-component + H2O + 9.25926e-05 prot_Q9BZP6 → N-acetylglucosamine | extracellular | - | CHIA | -
HMR_8672No1: (No1) | UDP-glucuronate [Golgi apparatus] + 0.000164366 prot_Q8NBZ7 [extracellular] → CO2 [Golgi apparatus] + UDP-xylose [Golgi apparatus] | several | - | UXS1 | -
arm_HMR_4158: (arm) | N-acetylglucosamine-1-phosphate + UTP → pmet_HMR_4158 | cytosol | - | UAP1 or UAP1L1 | -
HMR_4159No1: (No1) | UDP-N-acetyl-D-galactosamine [cytosol] + 1.12052e-06 prot_Q14376 [extracellular] → UDP-N-acetylglucosamine [cytosol] | several | - | GALE | -
HMR_4526No1: (No1) | H2O [cytosol] + UDP-N-acetylglucosamine [cytosol] + 8.01282e-05 prot_Q9Y223 [extracellular] → N-acetyl-D-mannosamine [cytosol] + UDP [cytosol] | several | - | GNE | -
HMR_4527No1: (No1) | N-acetyl-D-mannosamine [cytosol] + 5.47705e-06 prot_P51606 [extracellular] → N-acetylglucosamine [cytosol] | several | - | RENBP | -
HMR_4524No1: (No1) | ATP [cytosol] + N-acetylglucosamine [cytosol] + 0.000175144 prot_Q9UJ70 [extracellular] → ADP [cytosol] + N-acetylglucosamine-6-phosphate [cytosol] | several | - | NAGK | -
HMR_4629No1: (No1) | H2O [cytosol] + N-acetylglucosamine-6-phosphate [cytosol] + 1.06428e-07 prot_Q9Y303 [extracellular] → acetate [cytosol] + glucosamine-6-phosphate [cytosol] | several | - | AMDHD2 | -
arm_HMR_4299: (arm) | glucosamine-6-phosphate + H2O → pmet_HMR_4299 | cytosol | - | GNPDA1 or GNPDA2 | -
HMR_4628No1: (No1) | acetyl-CoA [cytosol] + glucosamine-6-phosphate [cytosol] + 1.25691e-05 prot_Q96EK6 [extracellular] → CoA [cytosol] + N-acetylglucosamine-6-phosphate [cytosol] | several | - | GNPNAT1 | -
HMR_4631No1: (No1) | N-acetylglucosamine-6-phosphate [cytosol] + 9.44822e-05 prot_O95394 [extracellular] → N-acetylglucosamine-1-phosphate [cytosol] | several | - | PGM3 | -
HMR_4527_REVNo1: (reversible) (No1) | N-acetylglucosamine [cytosol] + 5.47705e-06 prot_P51606 [extracellular] → N-acetyl-D-mannosamine [cytosol] | several | - | RENBP | -
HMR_4528No1: (No1) | ATP [cytosol] + N-acetyl-D-mannosamine [cytosol] + 8.01282e-05 prot_Q9Y223 [extracellular] → ADP [cytosol] + N-acetylmannosamine-6-phosphate [cytosol] | several | - | GNE | -
HMR_4529No1: (No1) | H2O [cytosol] + N-acetylmannosamine-6-phosphate [cytosol] + PEP [cytosol] + 0.000212044 prot_Q9NR45 [extracellular] → N-acetylneuraminate-9-phosphate [cytosol] + Pi [cytosol] | several | - | NANS | -
HMR_4530No1: (No1) | H2O [cytosol] + N-acetylneuraminate-9-phosphate [cytosol] + 2.86074e-07 prot_Q8TBE9 [extracellular] → N-acetylneuraminate [cytosol] + Pi [cytosol] | several | - | NANP | -
HMR_8377No1: (No1) | CTP [cytosol] + N-acetylneuraminate [cytosol] + 7.14082e-05 prot_Q8NFW8 [extracellular] → CMP-N-acetylneuraminate [cytosol] + PPi [cytosol] | several | - | CMAS | -
HMR_4159_REVNo1: (reversible) (No1) | UDP-N-acetylglucosamine [cytosol] + 4.45871e-09 prot_Q14376 [extracellular] → UDP-N-acetyl-D-galactosamine [cytosol] | several | - | GALE | -
HMR_4532No1: (No1) | CMP-neuNGc [cytosol] + PPi [cytosol] + 7.14082e-05 prot_Q8NFW8 [extracellular] → CTP [cytosol] + neungc [cytosol] | several | - | CMAS | -
HMR_4532_REVNo1: (reversible) (No1) | CTP [cytosol] + neungc [cytosol] + 7.14082e-05 prot_Q8NFW8 [extracellular] → CMP-neuNGc [cytosol] + PPi [cytosol] | several | - | CMAS | -
HMR_4536No1: (No1) | CMP-N-acetylneuraminate [nucleus] + PPi [nucleus] + 7.14082e-05 prot_Q8NFW8 [extracellular] → CTP [nucleus] + N-acetylneuraminate [nucleus] | several | - | CMAS | -
HMR_4536_REVNo1: (reversible) (No1) | CTP [nucleus] + N-acetylneuraminate [nucleus] + 7.14082e-05 prot_Q8NFW8 [extracellular] → CMP-N-acetylneuraminate [nucleus] + PPi [nucleus] | several | - | CMAS | -

Genes: GCK, HKDC1, HK1, HK2, HK3, HEXB, HEXD, HEXA, UXS1, UAP1, UAP1L1, GALE, GNPDA1, GNPDA2, GFPT2, GFPT1, NAGK, GNE, RENBP, NANS, NANP, CMAS, GNPNAT1, AMDHD2, PGM3, TGDS, MANSC1, CHI3L1, CHIT1, CHIA